A KEGG organism pathway
Organism: Psychrobacter sp. P11G5 (Prokaryotes > Bacteria > other Gammaproteobacteria > Psychrobacter)
Projected from a reference pathway through KEGG orthologs, so not all of it need apply to this organism.

Genes
AK825_11595: D-alanine--D-alanine ligase [K01921; EC 6.3.2.4]
AK825_06120: alanine racemase [K01775; EC 5.1.1.1]
AK825_13385: UDP-N-acetylmuramoyl-tripeptide--D-alanyl-D-alanine ligase [K01929; EC 6.3.2.10]
AK825_13380: phospho-N-acetylmuramoyl-pentapeptide-transferase [K01000; EC 2.7.8.13]
murG (AK825_11605): UDP-diphospho-muramoylpentapeptide beta-N-acetylglucosaminyltransferase [K02563; EC 2.4.1.227]

Name of this pathway: Vancomycin resistance - Psychrobacter sp. P11G5
KEGG pathway psyg01502
Class: Human Diseases > Drug resistance: antimicrobial
